Escherichia_18 (cgj-tang/MAMBO_MCMC_run): Citrate cycle (TCA cycle)
Organism: an organism or community that the file does not name
9 reactions and 18 genes.
The model file names no subsystems; reactions are grouped by the subsystem or pathway that their identifiers have in BiGG, VMH, KEGG or MetaCyc, so a group may be only a fragment of its pathway.

1. Isocitrate:NADP+ oxidoreductase (decarboxylating) (rxn01387_c0), EC 1.1.1.42
   NADP + Isocitrate <=> NADPH + H+ + Oxalosuccinate  (cytosol_0)
   Genes: (kb|g.1445.peg.549) or (kb|g.1445.peg.100)

2. Oxalosuccinate:NADP+ oxidoreductase (decarboxylating) (rxn00199_c0), EC 1.1.1.42, 4.1.1.-
   H+ + Oxalosuccinate => CO2 + 2-Oxoglutarate  (cytosol_0)
   Genes: (kb|g.1445.peg.549) or (kb|g.1445.peg.100)

3. 2-Oxoglutarate:Thiamin diphosphate 2-oxidoreductase(decarboxylating (rxn00441_c0), EC 1.2.4.2
   2-Oxoglutarate + TPP + H+ => CO2 + 3-Carboxy-1-hydroxypropyl-ThPP  (cytosol_0)
   Genes: (kb|g.1445.peg.3150) or (kb|g.1445.peg.4643)

4. 3-Carboxy-1-hydroxypropyl-ThPP:lipoamde (rxn02376_c0), EC 1.2.4.2
   Lipoamide + 3-Carboxy-1-hydroxypropyl-ThPP <=> TPP + S-Succinyldihydrolipoamide  (cytosol_0)
   Genes: (kb|g.1445.peg.3150) or (kb|g.1445.peg.4643)

5. succinyl-CoA:enzyme N6-(dihydrolipoyl)lysine S-succinyltransferase (rxn01872_c0), EC 2.3.1.61
   Succinyl-CoA + Dihydrolipoamide <=> CoA + S-Succinyldihydrolipoamide  (cytosol_0)
   Genes: (kb|g.1445.peg.3779) or (kb|g.1445.peg.4032)

6. (S)-malate:NAD+ oxidoreductase (rxn00248_c0), EC 1.1.1.299, 1.1.1.37
   NAD + L-Malate <=> NADH + Oxaloacetate + H+  (cytosol_0)
   Genes: (kb|g.1445.peg.2559) or (kb|g.1445.peg.4434) or (kb|g.1445.peg.3302) or (kb|g.1445.peg.2921)

7. Citrate oxaloacetate-lyase ((pro-3S)-CH2COO- -> acetyl-CoA) (rxn00256_c0), EC 2.3.3.1, 2.3.3.16, 2.3.3.3
   H2O + Acetyl-CoA + Oxaloacetate => CoA + H+ + Citrate  (cytosol_0)
   Genes: kb|g.1445.peg.4255

8. (S)-Malate hydro-lyase (rxn00799_c0), EC 4.2.1.2
   L-Malate <=> H2O + Fumarate  (cytosol_0)
   Genes: (kb|g.1445.peg.915) or (kb|g.1445.peg.360) or (kb|g.1445.peg.3753)

9. Succinate:CoA ligase (ADP-forming) (rxn00285_c0), EC 6.2.1.5
   ATP + CoA + Succinate <=> ADP + Phosphate + Succinyl-CoA  (cytosol_0)
   Genes: ((kb|g.1445.peg.3823) or (kb|g.1445.peg.4412)) and ((kb|g.1445.peg.3451) or (kb|g.1445.peg.4176))

Genes: kb|g.1445.peg.549, kb|g.1445.peg.100, kb|g.1445.peg.2559, kb|g.1445.peg.4434, kb|g.1445.peg.3302, kb|g.1445.peg.2921, kb|g.1445.peg.3150, kb|g.1445.peg.4643, kb|g.1445.peg.915, kb|g.1445.peg.360, kb|g.1445.peg.3753, kb|g.1445.peg.4255, kb|g.1445.peg.3823, kb|g.1445.peg.4412, kb|g.1445.peg.3451, kb|g.1445.peg.4176, kb|g.1445.peg.3779, kb|g.1445.peg.4032